One subsystem of pcSecKmarx_NG (edkerk/pcSecYeastSpecies), a genome-scale metabolic model of an organism or community that the file does not name: 21501 reactions and 269 genes (part 88 of 104).
The model file names no subsystems; reactions are grouped by the subsystem or pathway that their identifiers have in BiGG, VMH, KEGG or MetaCyc, so a group may be only a fragment of its pathway.

reaction | equation | compartment | EC | gene rule | PMID
antiport: H+ vs nitric oxide [e]<=>[c] | H+ [cytoplasm] + nitric oxide [extracellular] -> H+ [extracellular] + nitric oxide [cytoplasm] | several | - | KLMA_80174 | -
antiport: H+ vs nitric oxide [e]<=>[c] | H+ [extracellular] + nitric oxide [cytoplasm] -> H+ [cytoplasm] + nitric oxide [extracellular] | several | - | KLMA_80174 | -
antiport: H+ vs nitric oxide [e]<=>[c] | H+ [cytoplasm] + nitric oxide [extracellular] -> H+ [extracellular] + nitric oxide [cytoplasm] | several | - | KLMA_40084 | -
antiport: H+ vs nitric oxide [e]<=>[c] | H+ [extracellular] + nitric oxide [cytoplasm] -> H+ [cytoplasm] + nitric oxide [extracellular] | several | - | KLMA_40084 | -
antiport: H+ vs nitric oxide [e]<=>[c] | H+ [cytoplasm] + nitric oxide [extracellular] -> H+ [extracellular] + nitric oxide [cytoplasm] | several | - | KLMA_50139 | -
antiport: H+ vs nitric oxide [e]<=>[c] | H+ [extracellular] + nitric oxide [cytoplasm] -> H+ [cytoplasm] + nitric oxide [extracellular] | several | - | KLMA_50139 | -
antiport: H+ vs nitric oxide [e]<=>[c] | H+ [cytoplasm] + nitric oxide [extracellular] -> H+ [extracellular] + nitric oxide [cytoplasm] | several | - | KLMA_10519 | -
antiport: H+ vs nitric oxide [e]<=>[c] | H+ [extracellular] + nitric oxide [cytoplasm] -> H+ [cytoplasm] + nitric oxide [extracellular] | several | - | KLMA_10519 | -
antiport: H+ vs nitric oxide [e]<=>[c] | H+ [cytoplasm] + nitric oxide [extracellular] -> H+ [extracellular] + nitric oxide [cytoplasm] | several | - | KLMA_10008 | -
antiport: H+ vs nitric oxide [e]<=>[c] | H+ [extracellular] + nitric oxide [cytoplasm] -> H+ [cytoplasm] + nitric oxide [extracellular] | several | - | KLMA_10008 | -
antiport: H+ vs nitric oxide [e]<=>[c] | H+ [cytoplasm] + nitric oxide [extracellular] -> H+ [extracellular] + nitric oxide [cytoplasm] | several | - | KLMA_10010 | -
antiport: H+ vs nitric oxide [e]<=>[c] | H+ [extracellular] + nitric oxide [cytoplasm] -> H+ [cytoplasm] + nitric oxide [extracellular] | several | - | KLMA_10010 | -
antiport: H+ vs nitric oxide [e]<=>[c] | H+ [cytoplasm] + nitric oxide [extracellular] -> H+ [extracellular] + nitric oxide [cytoplasm] | several | - | KLMA_40087 | -
antiport: H+ vs nitric oxide [e]<=>[c] | H+ [extracellular] + nitric oxide [cytoplasm] -> H+ [cytoplasm] + nitric oxide [extracellular] | several | - | KLMA_40087 | -
antiport: H+ vs nitric oxide [e]<=>[c] | H+ [cytoplasm] + nitric oxide [extracellular] -> H+ [extracellular] + nitric oxide [cytoplasm] | several | - | KLMA_10789 | -
antiport: H+ vs nitric oxide [e]<=>[c] | H+ [extracellular] + nitric oxide [cytoplasm] -> H+ [cytoplasm] + nitric oxide [extracellular] | several | - | KLMA_10789 | -
antiport: H+ vs nitric oxide [e]<=>[c] | H+ [cytoplasm] + nitric oxide [extracellular] -> H+ [extracellular] + nitric oxide [cytoplasm] | several | - | KLMA_40627 | -
antiport: H+ vs nitric oxide [e]<=>[c] | H+ [extracellular] + nitric oxide [cytoplasm] -> H+ [cytoplasm] + nitric oxide [extracellular] | several | - | KLMA_40627 | -
antiport: H+ vs nitric oxide [e]<=>[c] | H+ [cytoplasm] + nitric oxide [extracellular] -> H+ [extracellular] + nitric oxide [cytoplasm] | several | - | KLMA_80071 | -
antiport: H+ vs nitric oxide [e]<=>[c] | H+ [extracellular] + nitric oxide [cytoplasm] -> H+ [cytoplasm] + nitric oxide [extracellular] | several | - | KLMA_80071 | -
antiport: H+ vs nitric oxide [e]<=>[c] | H+ [cytoplasm] + nitric oxide [extracellular] -> H+ [extracellular] + nitric oxide [cytoplasm] | several | - | KLMA_10009 | -
antiport: H+ vs nitric oxide [e]<=>[c] | H+ [extracellular] + nitric oxide [cytoplasm] -> H+ [cytoplasm] + nitric oxide [extracellular] | several | - | KLMA_10009 | -
diffusion: nitric oxide [c]=>[e] | nitric oxide [cytoplasm] -> nitric oxide [extracellular] | several | - | KLMA_40152 | -
diffusion: nitric oxide [c]=>[e] | nitric oxide [cytoplasm] -> nitric oxide [extracellular] | several | - | KLMA_10689 | -
diffusion: nitric oxide [c]=>[e] | nitric oxide [cytoplasm] -> nitric oxide [extracellular] | several | - | KLMA_50112 | -
diffusion: nitric oxide [c]=>[e] | nitric oxide [cytoplasm] -> nitric oxide [extracellular] | several | - | KLMA_70218 | -
diffusion: nitric oxide [c]=>[e] | nitric oxide [cytoplasm] -> nitric oxide [extracellular] | several | - | KLMA_10527 | -
diffusion: nitric oxide [c]=>[e] | nitric oxide [cytoplasm] -> nitric oxide [extracellular] | several | - | KLMA_80235 | -
active diffusion: palmitate [c]=>[e] | ATP [cytoplasm] + H2O [cytoplasm] + palmitate [cytoplasm] -> H+ [cytoplasm] + ADP [cytoplasm] + phosphate [cytoplasm] + palmitate [extracellular] | several | - | KLMA_20644 | -
active diffusion: palmitate [m]=>[c] | ATP [cytoplasm] + H2O [cytoplasm] + palmitate [extracellular] -> H+ [cytoplasm] + ADP [cytoplasm] + phosphate [cytoplasm] + palmitate [cytoplasm] | several | - | KLMA_20193 | -
active diffusion: palmitate [c]=>[e] | ATP [cytoplasm] + H2O [cytoplasm] + palmitate [cytoplasm] -> H+ [cytoplasm] + ADP [cytoplasm] + phosphate [cytoplasm] + palmitate [extracellular] | several | - | KLMA_50118 | -
active diffusion: palmitate [c]=>[e] | ATP [cytoplasm] + H2O [cytoplasm] + palmitate [cytoplasm] -> H+ [cytoplasm] + ADP [cytoplasm] + phosphate [cytoplasm] + palmitate [extracellular] | several | - | KLMA_70191 | -
active diffusion: palmitate [c]=>[e] | ATP [cytoplasm] + H2O [cytoplasm] + palmitate [cytoplasm] -> H+ [cytoplasm] + ADP [cytoplasm] + phosphate [cytoplasm] + palmitate [extracellular] | several | - | KLMA_10710 | -
active diffusion: palmitate [c]=>[e] | ATP [cytoplasm] + H2O [cytoplasm] + palmitate [cytoplasm] -> H+ [cytoplasm] + ADP [cytoplasm] + phosphate [cytoplasm] + palmitate [extracellular] | several | - | KLMA_50290 | -
active diffusion: palmitate [c]=>[m] | H2O [mitochondrion] + ATP [mitochondrion] + palmitate [cytoplasm] -> H+ [mitochondrion] + ADP [mitochondrion] + phosphate [mitochondrion] + palmitate [mitochondrion] | several | - | KLMA_10257 | -
active diffusion: palmitate [m]=>[c] | H2O [mitochondrion] + ATP [mitochondrion] + palmitate [mitochondrion] -> H+ [mitochondrion] + ADP [mitochondrion] + phosphate [mitochondrion] + palmitate [cytoplasm] | several | - | KLMA_80322 | -
active diffusion: palmitate [c]=>[m] | H2O [mitochondrion] + ATP [mitochondrion] + palmitate [cytoplasm] -> H+ [mitochondrion] + ADP [mitochondrion] + phosphate [mitochondrion] + palmitate [mitochondrion] | several | - | KLMA_70251 | -
active diffusion: palmitate [m]=>[c] | H2O [mitochondrion] + ATP [mitochondrion] + palmitate [mitochondrion] -> H+ [mitochondrion] + ADP [mitochondrion] + phosphate [mitochondrion] + palmitate [cytoplasm] | several | - | KLMA_10811 | -
active diffusion: palmitate [c]=>[m] | H2O [mitochondrion] + ATP [mitochondrion] + palmitate [cytoplasm] -> H+ [mitochondrion] + ADP [mitochondrion] + phosphate [mitochondrion] + palmitate [mitochondrion] | several | - | KLMA_40573 | -
active diffusion: palmitate [m]=>[c] | H2O [mitochondrion] + ATP [mitochondrion] + palmitate [mitochondrion] -> H+ [mitochondrion] + ADP [mitochondrion] + phosphate [mitochondrion] + palmitate [cytoplasm] | several | - | KLMA_20093 | -
diffusion: palmitate [c]=>[m] | palmitate [cytoplasm] -> palmitate [mitochondrion] | several | - | KLMA_60104 | -
active diffusion: palmitate [m]=>[c] | H2O [mitochondrion] + ATP [mitochondrion] + palmitate [mitochondrion] -> H+ [mitochondrion] + ADP [mitochondrion] + phosphate [mitochondrion] + palmitate [cytoplasm] | several | - | KLMA_50087 | -
diffusion: palmitate [m]<=>[c] | palmitate [cytoplasm] -> palmitate [mitochondrion] | several | - | KLMA_50482 | -
active diffusion: palmitate [m]=>[c] | H2O [mitochondrion] + ATP [mitochondrion] + palmitate [mitochondrion] -> H+ [mitochondrion] + ADP [mitochondrion] + phosphate [mitochondrion] + palmitate [cytoplasm] | several | - | KLMA_10353 | -
active diffusion: palmitate [m]=>[c] | H2O [mitochondrion] + ATP [mitochondrion] + palmitate [mitochondrion] -> H+ [mitochondrion] + ADP [mitochondrion] + phosphate [mitochondrion] + palmitate [cytoplasm] | several | - | KLMA_60294 | -
active diffusion: palmitate [m]=>[c] | H2O [mitochondrion] + ATP [mitochondrion] + palmitate [mitochondrion] -> H+ [mitochondrion] + ADP [mitochondrion] + phosphate [mitochondrion] + palmitate [cytoplasm] | several | - | KLMA_50195 | -
active diffusion: palmitate [m]=>[c] | H2O [mitochondrion] + ATP [mitochondrion] + palmitate [mitochondrion] -> H+ [mitochondrion] + ADP [mitochondrion] + phosphate [mitochondrion] + palmitate [cytoplasm] | several | - | KLMA_20731 | -
active diffusion: palmitate [m]=>[c] | H2O [mitochondrion] + ATP [mitochondrion] + palmitate [mitochondrion] -> H+ [mitochondrion] + ADP [mitochondrion] + phosphate [mitochondrion] + palmitate [cytoplasm] | several | - | KLMA_70202 | -
active diffusion: palmitate [m]=>[c] | H2O [mitochondrion] + ATP [mitochondrion] + palmitate [mitochondrion] -> H+ [mitochondrion] + ADP [mitochondrion] + phosphate [mitochondrion] + palmitate [cytoplasm] | several | - | KLMA_40309 | -
active diffusion: palmitate [m]=>[c] | H2O [mitochondrion] + ATP [mitochondrion] + palmitate [mitochondrion] -> H+ [mitochondrion] + ADP [mitochondrion] + phosphate [mitochondrion] + palmitate [cytoplasm] | several | - | KLMA_40459 | -
active diffusion: palmitate [m]=>[c] | H2O [mitochondrion] + ATP [mitochondrion] + palmitate [mitochondrion] -> H+ [mitochondrion] + ADP [mitochondrion] + phosphate [mitochondrion] + palmitate [cytoplasm] | several | - | KLMA_30456 | -
active diffusion: palmitate [m]=>[c] | H2O [mitochondrion] + ATP [mitochondrion] + palmitate [mitochondrion] -> H+ [mitochondrion] + ADP [mitochondrion] + phosphate [mitochondrion] + palmitate [cytoplasm] | several | - | KLMA_40511 | -
active diffusion: palmitate [m]=>[c] | H2O [mitochondrion] + ATP [mitochondrion] + palmitate [mitochondrion] -> H+ [mitochondrion] + ADP [mitochondrion] + phosphate [mitochondrion] + palmitate [cytoplasm] | several | - | KLMA_60198 | -
active diffusion: palmitate [m]=>[c] | H2O [mitochondrion] + ATP [mitochondrion] + palmitate [mitochondrion] -> H+ [mitochondrion] + ADP [mitochondrion] + phosphate [mitochondrion] + palmitate [cytoplasm] | several | - | KLMA_70295 | -
active diffusion: palmitate [m]=>[c] | H2O [mitochondrion] + ATP [mitochondrion] + palmitate [mitochondrion] -> H+ [mitochondrion] + ADP [mitochondrion] + phosphate [mitochondrion] + palmitate [cytoplasm] | several | - | KLMA_20626 | -
active diffusion: palmitate [m]=>[c] | H2O [mitochondrion] + ATP [mitochondrion] + palmitate [mitochondrion] -> H+ [mitochondrion] + ADP [mitochondrion] + phosphate [mitochondrion] + palmitate [cytoplasm] | several | - | KLMA_80337 | -
active diffusion: palmitate [m]=>[c] | H2O [mitochondrion] + ATP [mitochondrion] + palmitate [mitochondrion] -> H+ [mitochondrion] + ADP [mitochondrion] + phosphate [mitochondrion] + palmitate [cytoplasm] | several | - | KLMA_50550 | -
active diffusion: palmitate [m]=>[c] | H2O [mitochondrion] + ATP [mitochondrion] + palmitate [mitochondrion] -> H+ [mitochondrion] + ADP [mitochondrion] + phosphate [mitochondrion] + palmitate [cytoplasm] | several | - | KLMA_20424 | -
diffusion: palmitate [m]<=>[c] | palmitate [mitochondrion] -> palmitate [cytoplasm] | several | - | KLMA_50482 | -
diffusion: palmitate [m]=>[c] | palmitate [mitochondrion] -> palmitate [cytoplasm] | several | - | KLMA_20433 | -
active diffusion: succinate [c]=>[e] | ATP [cytoplasm] + H2O [cytoplasm] + succinate [cytoplasm] -> H+ [cytoplasm] + ADP [cytoplasm] + phosphate [cytoplasm] + succinate [extracellular] | several | - | KLMA_20471 | -
active diffusion: succinate [e]=>[c] | ATP [cytoplasm] + H2O [cytoplasm] + succinate [extracellular] -> H+ [cytoplasm] + ADP [cytoplasm] + phosphate [cytoplasm] + succinate [cytoplasm] | several | - | KLMA_10655 | -
active diffusion: succinate [c]=>[e] | ATP [cytoplasm] + H2O [cytoplasm] + succinate [cytoplasm] -> H+ [cytoplasm] + ADP [cytoplasm] + phosphate [cytoplasm] + succinate [extracellular] | several | - | KLMA_10655 | -
active diffusion: succinate [e]=>[c] | ATP [cytoplasm] + H2O [cytoplasm] + succinate [extracellular] -> H+ [cytoplasm] + ADP [cytoplasm] + phosphate [cytoplasm] + succinate [cytoplasm] | several | - | KLMA_40244 | -
active diffusion: succinate [c]=>[e] | ATP [cytoplasm] + H2O [cytoplasm] + succinate [cytoplasm] -> H+ [cytoplasm] + ADP [cytoplasm] + phosphate [cytoplasm] + succinate [extracellular] | several | - | KLMA_40244 | -
active diffusion: succinate [e]=>[c] | ATP [cytoplasm] + H2O [cytoplasm] + succinate [extracellular] -> H+ [cytoplasm] + ADP [cytoplasm] + phosphate [cytoplasm] + succinate [cytoplasm] | several | - | KLMA_40245 | -
active diffusion: succinate [c]=>[e] | ATP [cytoplasm] + H2O [cytoplasm] + succinate [cytoplasm] -> H+ [cytoplasm] + ADP [cytoplasm] + phosphate [cytoplasm] + succinate [extracellular] | several | - | KLMA_40245 | -
active diffusion: succinate [e]=>[c] | ATP [cytoplasm] + H2O [cytoplasm] + succinate [extracellular] -> H+ [cytoplasm] + ADP [cytoplasm] + phosphate [cytoplasm] + succinate [cytoplasm] | several | - | KLMA_10653 | -
active diffusion: succinate [c]=>[e] | ATP [cytoplasm] + H2O [cytoplasm] + succinate [cytoplasm] -> H+ [cytoplasm] + ADP [cytoplasm] + phosphate [cytoplasm] + succinate [extracellular] | several | - | KLMA_10653 | -
symport: (S)-malate, succinate [e]<=>[c] | (S)-malate [cytoplasm] + succinate [extracellular] -> succinate [cytoplasm] + (S)-malate [extracellular] | several | - | KLMA_30093 | -
symport: (S)-malate, fumarate [e]<=>[c] | fumarate [cytoplasm] + (S)-malate [extracellular] -> (S)-malate [cytoplasm] + fumarate [extracellular] | several | - | KLMA_30093 | -
symport: (S)-malate, fumarate [e]<=>[c] | (S)-malate [cytoplasm] + fumarate [extracellular] -> fumarate [cytoplasm] + (S)-malate [extracellular] | several | - | KLMA_30093 | -
symport: (S)-malate, fumarate [e]<=>[c] | fumarate [cytoplasm] + (S)-malate [extracellular] -> (S)-malate [cytoplasm] + fumarate [extracellular] | several | - | KLMA_20795 | -
symport: (S)-malate, fumarate [e]<=>[c] | (S)-malate [cytoplasm] + fumarate [extracellular] -> fumarate [cytoplasm] + (S)-malate [extracellular] | several | - | KLMA_20795 | -
symport: (S)-malate, oxaloacetate [e]<=>[c] | oxaloacetate [cytoplasm] + (S)-malate [extracellular] -> (S)-malate [cytoplasm] + oxaloacetate [extracellular] | several | - | KLMA_30093 | -
symport: (S)-malate, oxaloacetate [e]<=>[c] | (S)-malate [cytoplasm] + oxaloacetate [extracellular] -> oxaloacetate [cytoplasm] + (S)-malate [extracellular] | several | - | KLMA_30093 | -
symport: (S)-malate, oxaloacetate [e]<=>[c] | oxaloacetate [cytoplasm] + (S)-malate [extracellular] -> (S)-malate [cytoplasm] + oxaloacetate [extracellular] | several | - | KLMA_20795 | -
symport: (S)-malate, oxaloacetate [e]<=>[c] | (S)-malate [cytoplasm] + oxaloacetate [extracellular] -> oxaloacetate [cytoplasm] + (S)-malate [extracellular] | several | - | KLMA_20795 | -
symport: (S)-malate, succinate [e]<=>[c] | succinate [cytoplasm] + (S)-malate [extracellular] -> (S)-malate [cytoplasm] + succinate [extracellular] | several | - | KLMA_30093 | -
symport: (S)-malate, succinate [e]<=>[c] | (S)-malate [cytoplasm] + succinate [extracellular] -> succinate [cytoplasm] + (S)-malate [extracellular] | several | - | KLMA_20795 | -
symport: (S)-malate, succinate [e]<=>[c] | succinate [cytoplasm] + (S)-malate [extracellular] -> (S)-malate [cytoplasm] + succinate [extracellular] | several | - | KLMA_20795 | -
antiport: (S)-malate vs 2-oxoglutarate [e]<=>[c] | (S)-malate [cytoplasm] + 2-oxoglutarate [extracellular] -> 2-oxoglutarate [cytoplasm] + (S)-malate [extracellular] | several | - | KLMA_70354 | -
antiport: (S)-malate vs 2-oxoglutarate [e]<=>[c] | 2-oxoglutarate [cytoplasm] + (S)-malate [extracellular] -> (S)-malate [cytoplasm] + 2-oxoglutarate [extracellular] | several | - | KLMA_70354 | -
antiport: (S)-malate vs 2-oxoglutarate [e]<=>[c] | (S)-malate [cytoplasm] + 2-oxoglutarate [extracellular] -> 2-oxoglutarate [cytoplasm] + (S)-malate [extracellular] | several | - | KLMA_60531 | -
antiport: (S)-malate vs 2-oxoglutarate [e]<=>[c] | 2-oxoglutarate [cytoplasm] + (S)-malate [extracellular] -> (S)-malate [cytoplasm] + 2-oxoglutarate [extracellular] | several | - | KLMA_60531 | -
antiport: (S)-malate vs 2-oxoglutarate [e]<=>[c] | (S)-malate [cytoplasm] + 2-oxoglutarate [extracellular] -> 2-oxoglutarate [cytoplasm] + (S)-malate [extracellular] | several | - | KLMA_30093 | -
antiport: (S)-malate vs 2-oxoglutarate [e]<=>[c] | 2-oxoglutarate [cytoplasm] + (S)-malate [extracellular] -> (S)-malate [cytoplasm] + 2-oxoglutarate [extracellular] | several | - | KLMA_30093 | -
antiport: (S)-malate vs 2-oxoglutarate [e]<=>[c] | (S)-malate [cytoplasm] + 2-oxoglutarate [extracellular] -> 2-oxoglutarate [cytoplasm] + (S)-malate [extracellular] | several | - | KLMA_20795 | -
antiport: (S)-malate vs 2-oxoglutarate [e]<=>[c] | 2-oxoglutarate [cytoplasm] + (S)-malate [extracellular] -> (S)-malate [cytoplasm] + 2-oxoglutarate [extracellular] | several | - | KLMA_20795 | -
antiport: (S)-malate vs citrate, H+ [e]<=>[c] | (S)-malate [cytoplasm] + H+ [extracellular] + citrate [extracellular] -> H+ [cytoplasm] + citrate [cytoplasm] + (S)-malate [extracellular] | several | - | KLMA_80068 | -
antiport: (S)-malate vs citrate, H+ [e]<=>[c] | H+ [cytoplasm] + citrate [cytoplasm] + (S)-malate [extracellular] -> (S)-malate [cytoplasm] + H+ [extracellular] + citrate [extracellular] | several | - | KLMA_80068 | -
antiport: (S)-malate vs citrate, H+ [e]<=>[c] | (S)-malate [cytoplasm] + H+ [extracellular] + citrate [extracellular] -> H+ [cytoplasm] + citrate [cytoplasm] + (S)-malate [extracellular] | several | - | KLMA_70354 | -
antiport: (S)-malate vs citrate, H+ [e]<=>[c] | H+ [cytoplasm] + citrate [cytoplasm] + (S)-malate [extracellular] -> (S)-malate [cytoplasm] + H+ [extracellular] + citrate [extracellular] | several | - | KLMA_70354 | -
antiport: (S)-malate vs citrate, H+ [e]<=>[c] | (S)-malate [cytoplasm] + H+ [extracellular] + citrate [extracellular] -> H+ [cytoplasm] + citrate [cytoplasm] + (S)-malate [extracellular] | several | - | KLMA_60531 | -
antiport: (S)-malate vs citrate, H+ [e]<=>[c] | H+ [cytoplasm] + citrate [cytoplasm] + (S)-malate [extracellular] -> (S)-malate [cytoplasm] + H+ [extracellular] + citrate [extracellular] | several | - | KLMA_60531 | -
antiport: (S)-malate vs citrate, H+ [e]<=>[c] | (S)-malate [cytoplasm] + H+ [extracellular] + citrate [extracellular] -> H+ [cytoplasm] + citrate [cytoplasm] + (S)-malate [extracellular] | several | - | KLMA_80106 | -
antiport: (S)-malate vs citrate, H+ [e]<=>[c] | H+ [cytoplasm] + citrate [cytoplasm] + (S)-malate [extracellular] -> (S)-malate [cytoplasm] + H+ [extracellular] + citrate [extracellular] | several | - | KLMA_80106 | -
antiport: (S)-malate vs citrate, H+ [e]<=>[c] | (S)-malate [cytoplasm] + H+ [extracellular] + citrate [extracellular] -> H+ [cytoplasm] + citrate [cytoplasm] + (S)-malate [extracellular] | several | - | KLMA_60041 | -
antiport: (S)-malate vs citrate, H+ [e]<=>[c] | H+ [cytoplasm] + citrate [cytoplasm] + (S)-malate [extracellular] -> (S)-malate [cytoplasm] + H+ [extracellular] + citrate [extracellular] | several | - | KLMA_60041 | -
antiport: (S)-malate vs citrate, H+ [e]<=>[c] | (S)-malate [cytoplasm] + H+ [extracellular] + citrate [extracellular] -> H+ [cytoplasm] + citrate [cytoplasm] + (S)-malate [extracellular] | several | - | KLMA_30093 | -
antiport: (S)-malate vs citrate, H+ [e]<=>[c] | H+ [cytoplasm] + citrate [cytoplasm] + (S)-malate [extracellular] -> (S)-malate [cytoplasm] + H+ [extracellular] + citrate [extracellular] | several | - | KLMA_30093 | -
antiport: (S)-malate vs citrate, H+ [e]<=>[c] | (S)-malate [cytoplasm] + H+ [extracellular] + citrate [extracellular] -> H+ [cytoplasm] + citrate [cytoplasm] + (S)-malate [extracellular] | several | - | KLMA_20795 | -
antiport: (S)-malate vs citrate, H+ [e]<=>[c] | H+ [cytoplasm] + citrate [cytoplasm] + (S)-malate [extracellular] -> (S)-malate [cytoplasm] + H+ [extracellular] + citrate [extracellular] | several | - | KLMA_20795 | -
antiport: (S)-malate vs citrate, H+ [e]<=>[c] | (S)-malate [cytoplasm] + H+ [extracellular] + citrate [extracellular] -> H+ [cytoplasm] + citrate [cytoplasm] + (S)-malate [extracellular] | several | - | KLMA_20485 | -
antiport: (S)-malate vs citrate, H+ [e]<=>[c] | H+ [cytoplasm] + citrate [cytoplasm] + (S)-malate [extracellular] -> (S)-malate [cytoplasm] + H+ [extracellular] + citrate [extracellular] | several | - | KLMA_20485 | -
antiport: (S)-malate vs citrate, H+ [e]<=>[c] | (S)-malate [cytoplasm] + H+ [extracellular] + citrate [extracellular] -> H+ [cytoplasm] + citrate [cytoplasm] + (S)-malate [extracellular] | several | - | KLMA_20592 | -
antiport: (S)-malate vs citrate, H+ [e]<=>[c] | H+ [cytoplasm] + citrate [cytoplasm] + (S)-malate [extracellular] -> (S)-malate [cytoplasm] + H+ [extracellular] + citrate [extracellular] | several | - | KLMA_20592 | -
antiport: (S)-malate vs citrate, H+ [e]<=>[c] | (S)-malate [cytoplasm] + H+ [extracellular] + citrate [extracellular] -> H+ [cytoplasm] + citrate [cytoplasm] + (S)-malate [extracellular] | several | - | KLMA_50433 | -
antiport: (S)-malate vs citrate, H+ [e]<=>[c] | H+ [cytoplasm] + citrate [cytoplasm] + (S)-malate [extracellular] -> (S)-malate [cytoplasm] + H+ [extracellular] + citrate [extracellular] | several | - | KLMA_50433 | -
antiport: (S)-malate vs H+ [e]<=>[c] | (S)-malate [cytoplasm] + H+ [extracellular] -> H+ [cytoplasm] + (S)-malate [extracellular] | several | - | KLMA_70354 | -
antiport: (S)-malate vs H+ [e]<=>[c] | H+ [cytoplasm] + (S)-malate [extracellular] -> (S)-malate [cytoplasm] + H+ [extracellular] | several | - | KLMA_70354 | -
antiport: (S)-malate vs H+ [e]<=>[c] | (S)-malate [cytoplasm] + H+ [extracellular] -> H+ [cytoplasm] + (S)-malate [extracellular] | several | - | KLMA_60531 | -
antiport: (S)-malate vs H+ [e]<=>[c] | H+ [cytoplasm] + (S)-malate [extracellular] -> (S)-malate [cytoplasm] + H+ [extracellular] | several | - | KLMA_60531 | -
antiport: (S)-malate vs H+ [e]<=>[c] | (S)-malate [cytoplasm] + H+ [extracellular] -> H+ [cytoplasm] + (S)-malate [extracellular] | several | - | KLMA_60041 | -
antiport: (S)-malate vs H+ [e]<=>[c] | H+ [cytoplasm] + (S)-malate [extracellular] -> (S)-malate [cytoplasm] + H+ [extracellular] | several | - | KLMA_60041 | -
antiport: (S)-malate vs H+ [e]<=>[c] | (S)-malate [cytoplasm] + H+ [extracellular] -> H+ [cytoplasm] + (S)-malate [extracellular] | several | - | KLMA_30093 | -
antiport: (S)-malate vs H+ [e]<=>[c] | H+ [cytoplasm] + (S)-malate [extracellular] -> (S)-malate [cytoplasm] + H+ [extracellular] | several | - | KLMA_30093 | -
antiport: (S)-malate vs H+ [e]<=>[c] | (S)-malate [cytoplasm] + H+ [extracellular] -> H+ [cytoplasm] + (S)-malate [extracellular] | several | - | KLMA_20795 | -
antiport: (S)-malate vs H+ [e]<=>[c] | H+ [cytoplasm] + (S)-malate [extracellular] -> (S)-malate [cytoplasm] + H+ [extracellular] | several | - | KLMA_20795 | -
antiport: (S)-malate vs H+ [e]<=>[c] | (S)-malate [cytoplasm] + H+ [extracellular] -> H+ [cytoplasm] + (S)-malate [extracellular] | several | - | KLMA_20485 | -
antiport: (S)-malate vs H+ [e]<=>[c] | H+ [cytoplasm] + (S)-malate [extracellular] -> (S)-malate [cytoplasm] + H+ [extracellular] | several | - | KLMA_20485 | -
antiport: (S)-malate vs H+ [e]<=>[c] | (S)-malate [cytoplasm] + H+ [extracellular] -> H+ [cytoplasm] + (S)-malate [extracellular] | several | - | KLMA_50433 | -
antiport: (S)-malate vs H+ [e]<=>[c] | H+ [cytoplasm] + (S)-malate [extracellular] -> (S)-malate [cytoplasm] + H+ [extracellular] | several | - | KLMA_50433 | -
antiport: (S)-malate vs H+ [e]<=>[c] | (S)-malate [cytoplasm] + H+ [extracellular] -> H+ [cytoplasm] + (S)-malate [extracellular] | several | - | KLMA_80068 | -
antiport: (S)-malate vs H+ [e]<=>[c] | H+ [cytoplasm] + (S)-malate [extracellular] -> (S)-malate [cytoplasm] + H+ [extracellular] | several | - | KLMA_80068 | -
antiport: (S)-malate vs isocitrate,H+ [e]<=>[c] | (S)-malate [cytoplasm] + H+ [extracellular] + isocitrate [extracellular] -> H+ [cytoplasm] + isocitrate [cytoplasm] + (S)-malate [extracellular] | several | - | KLMA_80068 | -
antiport: (S)-malate vs isocitrate,H+ [e]<=>[c] | H+ [cytoplasm] + isocitrate [cytoplasm] + (S)-malate [extracellular] -> (S)-malate [cytoplasm] + H+ [extracellular] + isocitrate [extracellular] | several | - | KLMA_80068 | -
antiport: (S)-malate vs isocitrate,H+ [e]<=>[c] | (S)-malate [cytoplasm] + H+ [extracellular] + isocitrate [extracellular] -> H+ [cytoplasm] + isocitrate [cytoplasm] + (S)-malate [extracellular] | several | - | KLMA_70354 | -
antiport: (S)-malate vs isocitrate,H+ [e]<=>[c] | H+ [cytoplasm] + isocitrate [cytoplasm] + (S)-malate [extracellular] -> (S)-malate [cytoplasm] + H+ [extracellular] + isocitrate [extracellular] | several | - | KLMA_70354 | -
antiport: (S)-malate vs isocitrate,H+ [e]<=>[c] | (S)-malate [cytoplasm] + H+ [extracellular] + isocitrate [extracellular] -> H+ [cytoplasm] + isocitrate [cytoplasm] + (S)-malate [extracellular] | several | - | KLMA_60531 | -
antiport: (S)-malate vs isocitrate,H+ [e]<=>[c] | H+ [cytoplasm] + isocitrate [cytoplasm] + (S)-malate [extracellular] -> (S)-malate [cytoplasm] + H+ [extracellular] + isocitrate [extracellular] | several | - | KLMA_60531 | -
antiport: (S)-malate vs isocitrate,H+ [e]<=>[c] | (S)-malate [cytoplasm] + H+ [extracellular] + isocitrate [extracellular] -> H+ [cytoplasm] + isocitrate [cytoplasm] + (S)-malate [extracellular] | several | - | KLMA_80106 | -
antiport: (S)-malate vs isocitrate,H+ [e]<=>[c] | H+ [cytoplasm] + isocitrate [cytoplasm] + (S)-malate [extracellular] -> (S)-malate [cytoplasm] + H+ [extracellular] + isocitrate [extracellular] | several | - | KLMA_80106 | -
antiport: (S)-malate vs isocitrate,H+ [e]<=>[c] | (S)-malate [cytoplasm] + H+ [extracellular] + isocitrate [extracellular] -> H+ [cytoplasm] + isocitrate [cytoplasm] + (S)-malate [extracellular] | several | - | KLMA_60041 | -
antiport: (S)-malate vs isocitrate,H+ [e]<=>[c] | H+ [cytoplasm] + isocitrate [cytoplasm] + (S)-malate [extracellular] -> (S)-malate [cytoplasm] + H+ [extracellular] + isocitrate [extracellular] | several | - | KLMA_60041 | -
antiport: (S)-malate vs isocitrate,H+ [e]<=>[c] | (S)-malate [cytoplasm] + H+ [extracellular] + isocitrate [extracellular] -> H+ [cytoplasm] + isocitrate [cytoplasm] + (S)-malate [extracellular] | several | - | KLMA_30093 | -
antiport: (S)-malate vs isocitrate,H+ [e]<=>[c] | H+ [cytoplasm] + isocitrate [cytoplasm] + (S)-malate [extracellular] -> (S)-malate [cytoplasm] + H+ [extracellular] + isocitrate [extracellular] | several | - | KLMA_30093 | -
antiport: (S)-malate vs isocitrate,H+ [e]<=>[c] | (S)-malate [cytoplasm] + H+ [extracellular] + isocitrate [extracellular] -> H+ [cytoplasm] + isocitrate [cytoplasm] + (S)-malate [extracellular] | several | - | KLMA_20795 | -
antiport: (S)-malate vs isocitrate,H+ [e]<=>[c] | H+ [cytoplasm] + isocitrate [cytoplasm] + (S)-malate [extracellular] -> (S)-malate [cytoplasm] + H+ [extracellular] + isocitrate [extracellular] | several | - | KLMA_20795 | -
antiport: (S)-malate vs isocitrate,H+ [e]<=>[c] | (S)-malate [cytoplasm] + H+ [extracellular] + isocitrate [extracellular] -> H+ [cytoplasm] + isocitrate [cytoplasm] + (S)-malate [extracellular] | several | - | KLMA_20485 | -
antiport: (S)-malate vs isocitrate,H+ [e]<=>[c] | H+ [cytoplasm] + isocitrate [cytoplasm] + (S)-malate [extracellular] -> (S)-malate [cytoplasm] + H+ [extracellular] + isocitrate [extracellular] | several | - | KLMA_20485 | -
antiport: (S)-malate vs isocitrate,H+ [e]<=>[c] | (S)-malate [cytoplasm] + H+ [extracellular] + isocitrate [extracellular] -> H+ [cytoplasm] + isocitrate [cytoplasm] + (S)-malate [extracellular] | several | - | KLMA_20592 | -
antiport: (S)-malate vs isocitrate,H+ [e]<=>[c] | H+ [cytoplasm] + isocitrate [cytoplasm] + (S)-malate [extracellular] -> (S)-malate [cytoplasm] + H+ [extracellular] + isocitrate [extracellular] | several | - | KLMA_20592 | -
antiport: (S)-malate vs isocitrate,H+ [e]<=>[c] | (S)-malate [cytoplasm] + H+ [extracellular] + isocitrate [extracellular] -> H+ [cytoplasm] + isocitrate [cytoplasm] + (S)-malate [extracellular] | several | - | KLMA_50433 | -
antiport: (S)-malate vs isocitrate,H+ [e]<=>[c] | H+ [cytoplasm] + isocitrate [cytoplasm] + (S)-malate [extracellular] -> (S)-malate [cytoplasm] + H+ [extracellular] + isocitrate [extracellular] | several | - | KLMA_50433 | -
antiport: (S)-malate vs phosphate [c]<=>[e] | (S)-malate [cytoplasm] + phosphate [extracellular] -> phosphate [cytoplasm] + (S)-malate [extracellular] | several | - | KLMA_60531 | -
antiport: (S)-malate vs phosphate [c]<=>[e] | phosphate [cytoplasm] + (S)-malate [extracellular] -> (S)-malate [cytoplasm] + phosphate [extracellular] | several | - | KLMA_60531 | -
antiport: (S)-malate vs phosphate [c]<=>[e] | (S)-malate [cytoplasm] + phosphate [extracellular] -> phosphate [cytoplasm] + (S)-malate [extracellular] | several | - | KLMA_30093 | -
antiport: (S)-malate vs phosphate [c]<=>[e] | phosphate [cytoplasm] + (S)-malate [extracellular] -> (S)-malate [cytoplasm] + phosphate [extracellular] | several | - | KLMA_30093 | -
antiport: (S)-malate vs phosphate [c]<=>[e] | (S)-malate [cytoplasm] + phosphate [extracellular] -> phosphate [cytoplasm] + (S)-malate [extracellular] | several | - | KLMA_20795 | -
antiport: (S)-malate vs phosphate [c]<=>[e] | phosphate [cytoplasm] + (S)-malate [extracellular] -> (S)-malate [cytoplasm] + phosphate [extracellular] | several | - | KLMA_20795 | -
antiport: (S)-malate vs phosphate [c]<=>[e] | (S)-malate [cytoplasm] + phosphate [extracellular] -> phosphate [cytoplasm] + (S)-malate [extracellular] | several | - | KLMA_20485 | -
antiport: (S)-malate vs phosphate [c]<=>[e] | phosphate [cytoplasm] + (S)-malate [extracellular] -> (S)-malate [cytoplasm] + phosphate [extracellular] | several | - | KLMA_20485 | -
antiport: (S)-malate vs phosphate [c]<=>[e] | (S)-malate [cytoplasm] + phosphate [extracellular] -> phosphate [cytoplasm] + (S)-malate [extracellular] | several | - | KLMA_50433 | -
antiport: (S)-malate vs phosphate [c]<=>[e] | phosphate [cytoplasm] + (S)-malate [extracellular] -> (S)-malate [cytoplasm] + phosphate [extracellular] | several | - | KLMA_50433 | -
antiport: (S)-malate vs phosphate [m]<=>[c] | (S)-malate [cytoplasm] + phosphate [mitochondrion] -> phosphate [cytoplasm] + (S)-malate [mitochondrion] | several | - | KLMA_60531 | -
antiport: (S)-malate vs phosphate [m]<=>[c] | phosphate [cytoplasm] + (S)-malate [mitochondrion] -> (S)-malate [cytoplasm] + phosphate [mitochondrion] | several | - | KLMA_60531 | -
antiport: (S)-malate vs phosphate [m]<=>[c] | (S)-malate [cytoplasm] + phosphate [mitochondrion] -> phosphate [cytoplasm] + (S)-malate [mitochondrion] | several | - | KLMA_30093 | -
antiport: (S)-malate vs phosphate [m]<=>[c] | phosphate [cytoplasm] + (S)-malate [mitochondrion] -> (S)-malate [cytoplasm] + phosphate [mitochondrion] | several | - | KLMA_30093 | -
antiport: (S)-malate vs phosphate [m]<=>[c] | (S)-malate [cytoplasm] + phosphate [mitochondrion] -> phosphate [cytoplasm] + (S)-malate [mitochondrion] | several | - | KLMA_20795 | -
antiport: (S)-malate vs phosphate [m]<=>[c] | phosphate [cytoplasm] + (S)-malate [mitochondrion] -> (S)-malate [cytoplasm] + phosphate [mitochondrion] | several | - | KLMA_20795 | -
antiport: (S)-malate vs phosphate [m]<=>[c] | (S)-malate [cytoplasm] + phosphate [mitochondrion] -> phosphate [cytoplasm] + (S)-malate [mitochondrion] | several | - | KLMA_20485 | -
antiport: (S)-malate vs phosphate [m]<=>[c] | phosphate [cytoplasm] + (S)-malate [mitochondrion] -> (S)-malate [cytoplasm] + phosphate [mitochondrion] | several | - | KLMA_20485 | -
antiport: (S)-malate vs phosphate [m]<=>[c] | (S)-malate [cytoplasm] + phosphate [mitochondrion] -> phosphate [cytoplasm] + (S)-malate [mitochondrion] | several | - | KLMA_50433 | -
antiport: (S)-malate vs phosphate [m]<=>[c] | phosphate [cytoplasm] + (S)-malate [mitochondrion] -> (S)-malate [cytoplasm] + phosphate [mitochondrion] | several | - | KLMA_50433 | -
diffusion: (S)-malate [c]<=>[e] | (S)-malate [cytoplasm] -> (S)-malate [extracellular] | several | - | KLMA_20691 | -
diffusion: (S)-malate [c]<=>[e] | (S)-malate [extracellular] -> (S)-malate [cytoplasm] | several | - | KLMA_20691 | -
diffusion: (S)-malate [c]<=>[e] | (S)-malate [cytoplasm] -> (S)-malate [extracellular] | several | - | KLMA_60040 | -
diffusion: (S)-malate [c]<=>[e] | (S)-malate [extracellular] -> (S)-malate [cytoplasm] | several | - | KLMA_60040 | -
diffusion: (S)-malate [c]<=>[e] | (S)-malate [cytoplasm] -> (S)-malate [extracellular] | several | - | KLMA_20459 | -
diffusion: (S)-malate [c]<=>[e] | (S)-malate [extracellular] -> (S)-malate [cytoplasm] | several | - | KLMA_20459 | -
diffusion: (S)-malate [c]<=>[e] | (S)-malate [cytoplasm] -> (S)-malate [extracellular] | several | - | KLMA_80367 | -
diffusion: (S)-malate [c]<=>[e] | (S)-malate [extracellular] -> (S)-malate [cytoplasm] | several | - | KLMA_80367 | -
diffusion: (S)-malate [c]<=>[e] | (S)-malate [cytoplasm] -> (S)-malate [extracellular] | several | - | KLMA_50592 | -
diffusion: (S)-malate [c]<=>[e] | (S)-malate [extracellular] -> (S)-malate [cytoplasm] | several | - | KLMA_50592 | -
diffusion: (S)-malate [c]<=>[e] | (S)-malate [cytoplasm] -> (S)-malate [extracellular] | several | - | KLMA_10712 | -
diffusion: (S)-malate [c]<=>[e] | (S)-malate [extracellular] -> (S)-malate [cytoplasm] | several | - | KLMA_10712 | -
diffusion: (S)-malate [c]<=>[e] | (S)-malate [cytoplasm] -> (S)-malate [extracellular] | several | - | KLMA_50274 | -
diffusion: (S)-malate [c]<=>[e] | (S)-malate [extracellular] -> (S)-malate [cytoplasm] | several | - | KLMA_50274 | -
antiport: H+ vs isocitrate [c]<=>[e] | H+ [cytoplasm] + isocitrate [extracellular] -> isocitrate [cytoplasm] + H+ [extracellular] | several | - | KLMA_30093 | -
antiport: H+ vs isocitrate [c]<=>[e] | isocitrate [cytoplasm] + H+ [extracellular] -> H+ [cytoplasm] + isocitrate [extracellular] | several | - | KLMA_30093 | -
antiport: H+ vs isocitrate [c]<=>[e] | H+ [cytoplasm] + isocitrate [extracellular] -> isocitrate [cytoplasm] + H+ [extracellular] | several | - | KLMA_20795 | -
antiport: H+ vs isocitrate [c]<=>[e] | isocitrate [cytoplasm] + H+ [extracellular] -> H+ [cytoplasm] + isocitrate [extracellular] | several | - | KLMA_20795 | -
antiport: H+ vs isocitrate [c]<=>[e] | H+ [cytoplasm] + isocitrate [extracellular] -> isocitrate [cytoplasm] + H+ [extracellular] | several | - | KLMA_80068 | -
antiport: H+ vs isocitrate [c]<=>[e] | isocitrate [cytoplasm] + H+ [extracellular] -> H+ [cytoplasm] + isocitrate [extracellular] | several | - | KLMA_80068 | -
antiport: H+, isocitrate vs phosphoenolpyruvate [e]<=>[c] | phosphoenolpyruvate [cytoplasm] + H+ [extracellular] + isocitrate [extracellular] -> H+ [cytoplasm] + isocitrate [cytoplasm] + phosphoenolpyruvate [extracellular] | several | - | KLMA_80068 | -
antiport: H+, isocitrate vs phosphoenolpyruvate [e]<=>[c] | H+ [cytoplasm] + isocitrate [cytoplasm] + phosphoenolpyruvate [extracellular] -> phosphoenolpyruvate [cytoplasm] + H+ [extracellular] + isocitrate [extracellular] | several | - | KLMA_80068 | -
antiport: citrate, H+ vs phosphoenolpyruvate [e]<=>[c] | phosphoenolpyruvate [cytoplasm] + H+ [extracellular] + citrate [extracellular] -> H+ [cytoplasm] + citrate [cytoplasm] + phosphoenolpyruvate [extracellular] | several | - | KLMA_80068 | -
antiport: citrate vs H+ [e]<=>[c] | citrate [cytoplasm] + H+ [extracellular] -> H+ [cytoplasm] + citrate [extracellular] | several | - | KLMA_70354 | -
symport: citrate, H+ [e]=>[c] | H+ [extracellular] + citrate [extracellular] -> H+ [cytoplasm] + citrate [cytoplasm] | several | - | KLMA_40419 | -
antiport: citrate vs H+ [e]<=>[c] | citrate [cytoplasm] + H+ [extracellular] -> H+ [cytoplasm] + citrate [extracellular] | several | - | KLMA_60531 | -
antiport: citrate vs H+ [e]<=>[c] | H+ [cytoplasm] + citrate [extracellular] -> citrate [cytoplasm] + H+ [extracellular] | several | - | KLMA_70354 | -
antiport: citrate vs H+ [e]<=>[c] | citrate [cytoplasm] + H+ [extracellular] -> H+ [cytoplasm] + citrate [extracellular] | several | - | KLMA_60041 | -
antiport: citrate vs H+ [e]<=>[c] | H+ [cytoplasm] + citrate [extracellular] -> citrate [cytoplasm] + H+ [extracellular] | several | - | KLMA_60531 | -
antiport: citrate vs H+ [e]<=>[c] | citrate [cytoplasm] + H+ [extracellular] -> H+ [cytoplasm] + citrate [extracellular] | several | - | KLMA_30093 | -
antiport: citrate vs H+ [e]<=>[c] | H+ [cytoplasm] + citrate [extracellular] -> citrate [cytoplasm] + H+ [extracellular] | several | - | KLMA_60041 | -
antiport: citrate vs H+ [e]<=>[c] | citrate [cytoplasm] + H+ [extracellular] -> H+ [cytoplasm] + citrate [extracellular] | several | - | KLMA_20795 | -
antiport: citrate vs H+ [e]<=>[c] | H+ [cytoplasm] + citrate [extracellular] -> citrate [cytoplasm] + H+ [extracellular] | several | - | KLMA_30093 | -
antiport: citrate vs H+ [e]<=>[c] | citrate [cytoplasm] + H+ [extracellular] -> H+ [cytoplasm] + citrate [extracellular] | several | - | KLMA_20485 | -
antiport: citrate vs H+ [e]<=>[c] | H+ [cytoplasm] + citrate [extracellular] -> citrate [cytoplasm] + H+ [extracellular] | several | - | KLMA_20795 | -
antiport: citrate vs H+ [e]<=>[c] | citrate [cytoplasm] + H+ [extracellular] -> H+ [cytoplasm] + citrate [extracellular] | several | - | KLMA_50433 | -
antiport: citrate vs H+ [e]<=>[c] | H+ [cytoplasm] + citrate [extracellular] -> citrate [cytoplasm] + H+ [extracellular] | several | - | KLMA_20485 | -
antiport: citrate vs H+ [e]<=>[c] | citrate [cytoplasm] + H+ [extracellular] -> H+ [cytoplasm] + citrate [extracellular] | several | - | KLMA_80068 | -

Subsystem: Transport